One subsystem of Oxford Tomato Core Model (ljs1002/Shameer-et-al-Productivity-potential-of-CAM), a genome-scale metabolic model of an organism or community that the file does not name: 8 reactions and 24 genes.

1. SUCCINATE-DEHYDROGENASE-UBIQUINONE-RXN:Succinate dehydrogenase (ubiquinone), EC 1.3.5.1
   Succinate [mitochondrion] + UBIQUINONE [mitochondrion innermembrane interacting with inter membrane space] → UBIQUINOL [mitochondrion innermembrane interacting with inter membrane space] + Fumarate [mitochondrion]
   Genes: (SOLYC04G055030.1) or (SOLYC06G073360.2) or (SOLYC04G055020.1) or (SOLYC02G085350.2) or (SOLYC11G071790.1) or (SOLYC02G092730.2) or (SOLYC02G093680.2) or (SOLYC12G088900.1) or (SOLYC06G073900.2) or (SOLYC04G079180.2)

2. FUMHYDR-RXN:Fumarate hydratase, EC 4.2.1.2
   H2O + Fumarate ⇌ L-Malate  (mitochondrion)
   Genes: (SOLYC06G009820.2) or (SOLYC06G009830.2) or (SOLYC06G009840.2) or (SOLYC09G075450.2)

3. MALATE-DEH-RXN:Malate dehydrogenase, EC 1.1.1.37
   L-Malate + NAD ⇌ NADH + OXALACETIC_ACID + H+  (mitochondrion)
   Genes: (SOLYC01G106480.2) or (SOLYC11G007990.1) or (SOLYC03G071590.2) or (SOLYC01G090710.2) or (SOLYC12G014180.1) or (SOLYC09G090140.2) or (SOLYC09G091070.1) or (SOLYC03G115990.1) or (SOLYC07G062650.2) or (SOLYC02G063490.2)

4. FUMHYDR-RXN:Fumarate hydratase, EC 4.2.1.2
   H2O + Fumarate ⇌ L-Malate  (cytoplasm)
   Genes: (SOLYC06G009820.2) or (SOLYC06G009830.2) or (SOLYC06G009840.2) or (SOLYC09G075450.2)

5. MALATE-DEH-RXN:Malate dehydrogenase, EC 1.1.1.37
   L-Malate + NAD ⇌ NADH + OXALACETIC_ACID + H+  (cytoplasm)
   Genes: (SOLYC01G106480.2) or (SOLYC11G007990.1) or (SOLYC03G071590.2) or (SOLYC01G090710.2) or (SOLYC12G014180.1) or (SOLYC09G090140.2) or (SOLYC09G091070.1) or (SOLYC03G115990.1) or (SOLYC07G062650.2) or (SOLYC02G063490.2)

6. SUCCINATE-DEHYDROGENASE-UBIQUINONE-RXN:Succinate dehydrogenase (ubiquinone), EC 1.3.5.1
   UBIQUINONE [mitochondrion innermembrane interacting with cristal space] + Succinate [mitochondrion] → Fumarate [mitochondrion] + UBIQUINOL [mitochondrion innermembrane interacting with cristal space]
   Genes: (SOLYC04G055030.1) or (SOLYC06G073360.2) or (SOLYC04G055020.1) or (SOLYC02G085350.2) or (SOLYC11G071790.1) or (SOLYC02G092730.2) or (SOLYC02G093680.2) or (SOLYC12G088900.1) or (SOLYC06G073900.2) or (SOLYC04G079180.2)

7. MALATE-DEH-RXN:Malate dehydrogenase, EC 1.1.1.37
   L-Malate + NAD ⇌ H+ + OXALACETIC_ACID + NADH  (plastid)
   Genes: (SOLYC01G106480.2) or (SOLYC11G007990.1) or (SOLYC03G071590.2) or (SOLYC01G090710.2) or (SOLYC12G014180.1) or (SOLYC09G090140.2) or (SOLYC09G091070.1) or (SOLYC03G115990.1) or (SOLYC07G062650.2) or (SOLYC02G063490.2)

8. MALATE-DEH-RXN:Malate dehydrogenase, EC 1.1.1.37
   L-Malate + NAD ⇌ H+ + NADH + OXALACETIC_ACID  (peroxisome)
   Genes: (SOLYC01G106480.2) or (SOLYC11G007990.1) or (SOLYC03G071590.2) or (SOLYC01G090710.2) or (SOLYC12G014180.1) or (SOLYC09G090140.2) or (SOLYC09G091070.1) or (SOLYC03G115990.1) or (SOLYC07G062650.2) or (SOLYC02G063490.2)

Genes: SOLYC04G055030.1, SOLYC06G073360.2, SOLYC04G055020.1, SOLYC02G085350.2, SOLYC11G071790.1, SOLYC02G092730.2, SOLYC02G093680.2, SOLYC12G088900.1, SOLYC06G073900.2, SOLYC04G079180.2, SOLYC06G009820.2, SOLYC06G009830.2, SOLYC06G009840.2, SOLYC09G075450.2, SOLYC01G106480.2, SOLYC11G007990.1, SOLYC03G071590.2, SOLYC01G090710.2, SOLYC12G014180.1, SOLYC09G090140.2, SOLYC09G091070.1, SOLYC03G115990.1, SOLYC07G062650.2, SOLYC02G063490.2

Subsystem: superpathway of glyoxylate cycle